Pathway: Glycolysis / Gluconeogenesis - Oryza sativa japonica (Japanese rice) (RAPDB)
KEGG pathway dosa00010
Organism: Oryza sativa japonica (Japanese rice) (RAPDB) (Eukaryotes > Plants > Monocots > Grass family)
Genes are placed on KEGG's reference pathway by orthology. The organism may not use every step.
Class: Metabolism > Carbohydrate metabolism

Glycolysis is the process of converting glucose into pyruvate and generating small amounts of ATP (energy) and NADH (reducing power). It is a central pathway that produces important precursor metabolites: six-carbon compounds of glucose-6P and fructose-6P and three-carbon compounds of glycerone-P, glyceraldehyde-3P, glycerate-3P, phosphoenolpyruvate, and pyruvate. Acetyl-CoA, another important precursor metabolite, is produced by oxidative decarboxylation of pyruvate. When the enzyme genes of this pathway are examined in completely sequenced genomes, the reaction steps of three-carbon compounds from glycerone-P to pyruvate form a conserved core module, which is found in almost all organisms and which sometimes contains operon structures in bacterial genomes. Gluconeogenesis is a synthesis pathway of glucose from noncarbohydrate precursors. It is essentially a reversal of glycolysis with minor variations of alternative paths.

[Glycolysis (Embden-Meyerhof pathway), glucose => pyruvate (module M00001, complete in this genome)]
(1) alpha-D-Glucose => alpha-D-Glucose 6-phosphate. ATP + alpha-D-Glucose <=> ADP + alpha-D-Glucose 6-phosphate (R01786, EC 2.7.1.1). Catalysed by hexokinase: (RAP-DB) Os01g0190400 (Os01g0190400), (RAP-DB) Os01g0722700 (Os01g0722700), (RAP-DB) Os01g0742500 (Os01g0742500), (RAP-DB) Os01g0940100 (Os01g0940100), (RAP-DB) Os05g0187100 (Os05g0187100), (RAP-DB) Os05g0522500 (Os05g0522500), Os07g0197100, (RAP-DB) Os07g0446800 (Os07g0446800).
(2) alpha-D-Glucose 6-phosphate <=> D-Fructose 6-phosphate (R13199, EC 5.3.1.9). Catalysed by glucose-6-phosphate isomerase: Os03g0776000, Os06g0256500, Os08g0478800, Os09g0465600.
(3) D-Fructose 6-phosphate => D-Fructose 1,6-bisphosphate. ATP + D-Fructose 6-phosphate <=> ADP + D-Fructose 1,6-bisphosphate (R00756, EC 2.7.1.11). Catalysed by 6-phosphofructokinase 1: Os01g0191700, Os04g0469500, Os05g0194900, Os05g0524400, Os08g0439000, Os09g0415800, Os09g0479800, Os10g0405600.
(4) D-Fructose 1,6-bisphosphate <=> Glycerone phosphate + D-Glyceraldehyde 3-phosphate (R01068, EC 4.1.2.13). Catalysed by fructose-bisphosphate aldolase, class I: Os01g0118000, Os01g0905800, Os05g0402700, Os06g0608700, Os08g0120600, Os11g0171300.
(5) Glycerone phosphate <=> D-Glyceraldehyde 3-phosphate. D-Glyceraldehyde 3-phosphate <=> Glycerone phosphate (R01015, EC 5.3.1.1). Catalysed by triosephosphate isomerase (TIM): Os01g0147900, Os01g0841600, Os09g0535000.
(6) D-Glyceraldehyde 3-phosphate <=> 3-Phospho-D-glyceroyl phosphate. D-Glyceraldehyde 3-phosphate + Orthophosphate + NAD+ <=> 3-Phospho-D-glyceroyl phosphate + NADH + H+ (R01061, EC 1.2.1.12). Catalysed by glyceraldehyde 3-phosphate dehydrogenase (phosphorylating): Os02g0171100, Os02g0601300, Os04g0486600, Os06g0666600, Os08g0126300.
(7) 3-Phospho-D-glyceroyl phosphate <=> 3-Phospho-D-glycerate. ATP + 3-Phospho-D-glycerate <=> ADP + 3-Phospho-D-glyceroyl phosphate (R01512, EC 2.7.2.3). Catalysed by phosphoglycerate kinase: Os01g0800266, Os02g0169300, Os06g0668200.
(8) 3-Phospho-D-glycerate <=> 2-Phospho-D-glycerate. 2-Phospho-D-glycerate <=> 3-Phospho-D-glycerate (R01518, EC 5.4.2.11, 5.4.2.12). Catalysed by 2,3-bisphosphoglycerate-dependent phosphoglycerate mutase: Os02g0751800; 2,3-bisphosphoglycerate-independent phosphoglycerate mutase: Os01g0817700, Os03g0330200, Os05g0482700; 2,3-bisphosphoglycerate-dependent phosphoglycerate mutase: Os08g0476400.
(9) 2-Phospho-D-glycerate <=> Phosphoenolpyruvate. 2-Phospho-D-glycerate <=> Phosphoenolpyruvate + H2O (R00658, EC 4.2.1.11). Catalysed by enolase 1/2/3: (RAP-DB) Os03g0248600 (Os03g0248600), (RAP-DB) Os03g0266200 (Os03g0266200), (RAP-DB) Os06g0136600 (Os06g0136600), (RAP-DB) Os10g0167300 (Os10g0167300).
(10) Phosphoenolpyruvate => Pyruvate. ATP + Pyruvate <=> ADP + Phosphoenolpyruvate (R00200, EC 2.7.1.40). Catalysed by pyruvate kinase: (RAP-DB) Os01g0276700 (Os01g0276700), (RAP-DB) Os01g0660300 (Os01g0660300), (RAP-DB) Os03g0325000 (Os03g0325000), (RAP-DB) Os03g0672300 (Os03g0672300), (RAP-DB) Os04g0677500 (Os04g0677500), (RAP-DB) Os07g0181000 (Os07g0181000), (RAP-DB) Os10g0571200 (Os10g0571200), (RAP-DB) Os11g0148500 (Os11g0148500), (RAP-DB) Os11g0216000 (Os11g0216000), (RAP-DB) Os12g0145700 (Os12g0145700).

[Gluconeogenesis, oxaloacetate => fructose-6P (module M00003, complete in this genome)]
(1) Oxaloacetate => Phosphoenolpyruvate. ATP + Oxaloacetate <=> ADP + Phosphoenolpyruvate + CO2 (R00341, EC 4.1.1.49). Catalysed by phosphoenolpyruvate carboxykinase (ATP): (RAP-DB) Os03g0255500 (Os03g0255500), (RAP-DB) Os10g0204400 (Os10g0204400).
(2) Phosphoenolpyruvate <=> 2-Phospho-D-glycerate. Reaction R00658 ((RAP-DB) Os03g0248600, (RAP-DB) Os03g0266200, (RAP-DB) Os06g0136600, (RAP-DB) Os10g0167300), as in step 9 of module M00001.
(3) 2-Phospho-D-glycerate <=> 3-Phospho-D-glycerate. Reaction R01518 (Os02g0751800, Os01g0817700, Os03g0330200, Os05g0482700, Os08g0476400), as in step 8 of module M00001.
(4) 3-Phospho-D-glycerate <=> 3-Phospho-D-glyceroyl phosphate. Reaction R01512 (Os01g0800266, Os02g0169300, Os06g0668200), as in step 7 of module M00001.
(5) 3-Phospho-D-glyceroyl phosphate <=> D-Glyceraldehyde 3-phosphate. Reaction R01061 (Os02g0171100, Os02g0601300, Os04g0486600, Os06g0666600, Os08g0126300), as in step 6 of module M00001.
(6) D-Glyceraldehyde 3-phosphate <=> Glycerone phosphate. Reaction R01015 (Os01g0147900, Os01g0841600, Os09g0535000), as in step 5 of module M00001.
(7) Glycerone phosphate + D-Glyceraldehyde 3-phosphate <=> D-Fructose 1,6-bisphosphate. Reaction R01068 (Os01g0118000, Os01g0905800, Os05g0402700, Os06g0608700, Os08g0120600, Os11g0171300), as in step 4 of module M00001.
(8) D-Fructose 1,6-bisphosphate => D-Fructose 6-phosphate. D-Fructose 1,6-bisphosphate + H2O <=> D-Fructose 6-phosphate + Orthophosphate (R00762, EC 3.1.3.11). Catalysed by fructose-1,6-bisphosphatase I: Os01g0866400, Os03g0267300, Os06g0664200.

[Pyruvate oxidation, pyruvate => acetyl-CoA (module M00307, complete in this genome)]
(1) Pyruvate + Thiamin diphosphate => 2-(alpha-Hydroxyethyl)thiamine diphosphate. Pyruvate + Thiamin diphosphate <=> 2-(alpha-Hydroxyethyl)thiamine diphosphate + CO2 (R00014, EC 1.2.4.1, 4.1.1.1). Catalysed by pyruvate dehydrogenase E1 component subunit alpha: (RAP-DB) Os02g0739600 (Os02g0739600), (RAP-DB) Os04g0119400 (Os04g0119400), (RAP-DB) Os06g0246500 (Os06g0246500); pyruvate dehydrogenase E1 component subunit beta: (RAP-DB) Os03g0645100 (Os03g0645100), (RAP-DB) Os08g0536000 (Os08g0536000), (RAP-DB) Os09g0509200 (Os09g0509200), (RAP-DB) Os12g0616900 (Os12g0616900); pyruvate decarboxylase: Os01g0160100, Os03g0293500, Os05g0469600, Os07g0693100.
(2) 2-(alpha-Hydroxyethyl)thiamine diphosphate + Enzyme N6-(lipoyl)lysine <=> [Dihydrolipoyllysine-residue acetyltransferase] S-acetyldihydrolipoyllysine + Thiamin diphosphate (R03270, EC 1.2.4.1). Catalysed by pyruvate dehydrogenase E1 component subunit alpha: (RAP-DB) Os02g0739600, (RAP-DB) Os04g0119400, (RAP-DB) Os06g0246500; pyruvate dehydrogenase E1 component subunit beta: (RAP-DB) Os03g0645100, (RAP-DB) Os08g0536000, (RAP-DB) Os09g0509200, (RAP-DB) Os12g0616900.
(3) [Dihydrolipoyllysine-residue acetyltransferase] S-acetyldihydrolipoyllysine <=> Acetyl-CoA + Enzyme N6-(dihydrolipoyl)lysine. Acetyl-CoA + Enzyme N6-(dihydrolipoyl)lysine <=> CoA + [Dihydrolipoyllysine-residue acetyltransferase] S-acetyldihydrolipoyllysine (R02569, EC 2.3.1.12). Catalysed by pyruvate dehydrogenase E2 component (dihydrolipoyllysine-residue acetyltransferase): (RAP-DB) Os02g0105200 (Os02g0105200), (RAP-DB) Os06g0105400 (Os06g0105400), (RAP-DB) Os06g0499900 (Os06g0499900), (RAP-DB) Os07g0410100 (Os07g0410100), (RAP-DB) Os08g0431300 (Os08g0431300), (RAP-DB) Os09g0408600 (Os09g0408600), (RAP-DB) Os12g0182200 (Os12g0182200).
Alternative to steps 1-3: Pyruvate => Acetyl-CoA. Pyruvate + CoA + NAD+ <=> Acetyl-CoA + CO2 + NADH + H+ (R00209, EC 1.2.1.104). Catalysed by pyruvate dehydrogenase E1 component subunit alpha: (RAP-DB) Os02g0739600, (RAP-DB) Os04g0119400, (RAP-DB) Os06g0246500; pyruvate dehydrogenase E1 component subunit beta: (RAP-DB) Os03g0645100, (RAP-DB) Os08g0536000, (RAP-DB) Os09g0509200, (RAP-DB) Os12g0616900; dihydrolipoyl dehydrogenase: Os01g0328700, Os01g0337900; pyruvate dehydrogenase E2 component (dihydrolipoyllysine-residue acetyltransferase): (RAP-DB) Os02g0105200, (RAP-DB) Os06g0105400, (RAP-DB) Os06g0499900, (RAP-DB) Os07g0410100, (RAP-DB) Os08g0431300, (RAP-DB) Os09g0408600, (RAP-DB) Os12g0182200.
(4) Enzyme N6-(dihydrolipoyl)lysine <=> Enzyme N6-(lipoyl)lysine. Enzyme N6-(dihydrolipoyl)lysine + NAD+ <=> Enzyme N6-(lipoyl)lysine + NADH + H+ (R07618, EC 1.8.1.4). Catalysed by dihydrolipoyl dehydrogenase: Os01g0328700, Os01g0337900.

[Further reactions]
alpha-D-Glucose <=> beta-D-Glucose (R01602, EC 5.1.3.3). Catalysed by aldose 1-epimerase: Os02g0575800, Os03g0381000, Os04g0458300, Os04g0458600, Os09g0108600, Os10g0155500.
beta-D-Glucose => beta-D-Glucose 6-phosphate. ATP + beta-D-Glucose <=> ADP + beta-D-Glucose 6-phosphate (R01600, EC 2.7.1.1). Catalysed by hexokinase: (RAP-DB) Os01g0190400, (RAP-DB) Os01g0722700, (RAP-DB) Os01g0742500, (RAP-DB) Os01g0940100, (RAP-DB) Os05g0187100, (RAP-DB) Os05g0522500, Os07g0197100, (RAP-DB) Os07g0446800.
alpha-D-Glucose 6-phosphate <=> beta-D-Glucose 6-phosphate (R02739, EC 5.1.3.15, 5.3.1.9). Catalysed by glucose-6-phosphate 1-epimerase: Os01g0658700, Os02g0176900, Os04g0658000, Os05g0569400, Os09g0327400; glucose-6-phosphate isomerase: Os03g0776000, Os06g0256500, Os08g0478800, Os09g0465600.
alpha-D-Glucose 6-phosphate <=> beta-D-Fructose 6-phosphate (R02740, EC 5.3.1.9). Catalysed by glucose-6-phosphate isomerase: Os03g0776000, Os06g0256500, Os08g0478800, Os09g0465600.
D-Fructose 6-phosphate <=> D-Fructose 1,6-bisphosphate. Diphosphate + D-Fructose 6-phosphate <=> Orthophosphate + D-Fructose 1,6-bisphosphate (R00764, EC 2.7.1.90). Catalysed by diphosphate-dependent phosphofructokinase: Os02g0714200, Os06g0247500, Os06g0326400, Os08g0345700.
D-Glyceraldehyde 3-phosphate => 3-Phospho-D-glycerate. D-Glyceraldehyde 3-phosphate + NADP+ + H2O <=> 3-Phospho-D-glycerate + NADPH + H+ (R01058, EC 1.2.1.9). Catalysed by glyceraldehyde-3-phosphate dehydrogenase (NADP+): Os08g0440800.
2,3-Bisphospho-D-glycerate => 2-Phospho-D-glycerate. 2,3-Bisphospho-D-glycerate + H2O <=> 2-Phospho-D-glycerate + Orthophosphate (R09532, EC 3.1.3.80). Catalysed by multiple inositol-polyphosphate phosphatase / 2,3-bisphosphoglycerate 3-phosphatase: Os03g0818100.
Pyruvate <=> Phosphoenolpyruvate. ATP + Pyruvate + Orthophosphate <=> AMP + Phosphoenolpyruvate + Diphosphate (R00206, EC 2.7.9.1). Catalysed by pyruvate, orthophosphate dikinase: Os03g0432100, (RAP-DB) Os05g0405000 (Os05g0405000).
Acetate => Acetyl-CoA. ATP + Acetate + CoA <=> AMP + Diphosphate + Acetyl-CoA (R00235, EC 6.2.1.1). Catalysed by acetyl-CoA synthetase: (RAP-DB) Os02g0525900 (Os02g0525900); acetate/butyrate---CoA ligase: Os03g0305100.
2-(alpha-Hydroxyethyl)thiamine diphosphate => Acetaldehyde. Acetaldehyde + Thiamin diphosphate <=> 2-(alpha-Hydroxyethyl)thiamine diphosphate (R00755, EC 4.1.1.1). Catalysed by pyruvate decarboxylase: Os01g0160100, Os03g0293500, Os05g0469600, Os07g0693100.
Acetaldehyde <=> Acetate. Acetaldehyde + NAD+ + H2O <=> Acetate + NADH + H+ (R00710, EC 1.2.1.3). Catalysed by aldehyde dehydrogenase (NAD+): Os02g0646500, Os02g0647900, Os02g0730000, Os04g0540600, Os06g0270900, Os07g0688800, Os11g0186200; aldehyde dehydrogenase family 7 member A1: Os09g0440300.
(S)-Lactate <=> Pyruvate. (S)-Lactate + NAD+ <=> Pyruvate + NADH + H+ (R00703, EC 1.1.1.27). Catalysed by L-lactate dehydrogenase: (RAP-DB) Os02g0105400 (Os02g0105400), (RAP-DB) Os06g0104900 (Os06g0104900).
Ethanol <=> Acetaldehyde. Ethanol + NADP+ <=> Acetaldehyde + NADPH + H+ (R00746, EC 1.1.1.2). Catalysed by alcohol dehydrogenase (NADP+): Os01g0847700, Os05g0456200, Os05g0456300, Os05g0474600.
Ethanol <=> Acetaldehyde. Ethanol + NAD+ <=> Acetaldehyde + NADH + H+ (R00754, EC 1.1.1.1). Catalysed by alcohol dehydrogenase: (RAP-DB) Os02g0637700 (Os02g0637700), (RAP-DB) Os10g0159800 (Os10g0159800), (RAP-DB) Os11g0210600 (Os11g0210600); S-(hydroxymethyl)glutathione dehydrogenase / alcohol dehydrogenase: (RAP-DB) Os02g0815500 (Os02g0815500), (RAP-DB) Os03g0189400 (Os03g0189400), (RAP-DB) Os03g0189600 (Os03g0189600), (RAP-DB) Os07g0621800 (Os07g0621800); alcohol dehydrogenase class-P: (RAP-DB) Os02g0637700 (Os02g0637700), (RAP-DB) Os10g0159800 (Os10g0159800), (RAP-DB) Os11g0210300 (Os11g0210300), (RAP-DB) Os11g0210500 (Os11g0210500), (RAP-DB) Os11g0210600 (Os11g0210600).
D-Glucose 1-phosphate <=> alpha-D-Glucose 6-phosphate (R00959, EC 5.4.2.2). Catalysed by phosphoglucomutase: Os03g0712700, Os10g0189100.

[Modules complete in this genome]
Glycolysis, core module involving three-carbon compounds (M00002)
Gluconeogenesis, oxaloacetate => fructose-6P (M00003)
Glycolysis (Embden-Meyerhof pathway), glucose => pyruvate (M00001)
Pyruvate oxidation, pyruvate => acetyl-CoA (M00307)
